A KEGG organism pathway
Organism: Crenobacter cavernae (Prokaryotes > Bacteria > Betaproteobacteria > Crenobacter)
The steps and any description are KEGG's general ones. This genome's genes are matched to them by orthology.

Reaction sequence 1:
(1) Pyruvate => (S)-2-Acetolactate. (S)-2-Acetolactate + CO2 <=> 2 Pyruvate (R00226, EC 2.2.1.6). Catalysed by acetolactate synthase I/II/III large subunit: ilvB (DWG20_06655); acetolactate synthase I/III small subunit: DWG20_06660.
(2) (S)-2-Acetolactate <=> 3-Hydroxy-3-methyl-2-oxobutanoic acid (R05071, EC 1.1.1.86). Catalysed by ketol-acid reductoisomerase: DWG20_06665.
(3) 3-Hydroxy-3-methyl-2-oxobutanoic acid => (R)-2,3-Dihydroxy-3-methylbutanoate. (R)-2,3-Dihydroxy-3-methylbutanoate + NADP+ <=> 3-Hydroxy-3-methyl-2-oxobutanoic acid + NADPH + H+ (R04440, EC 1.1.1.86). Catalysed by ketol-acid reductoisomerase: DWG20_06665.
* Alternative to steps 2-3: (S)-2-Acetolactate => (R)-2,3-Dihydroxy-3-methylbutanoate. (R)-2,3-Dihydroxy-3-methylbutanoate + NADP+ <=> (S)-2-Acetolactate + NADPH + H+ (R04439, EC 1.1.1.86). Catalysed by ketol-acid reductoisomerase: DWG20_06665.
(4) (R)-2,3-Dihydroxy-3-methylbutanoate => 3-Methyl-2-oxobutanoic acid. (R)-2,3-Dihydroxy-3-methylbutanoate <=> 3-Methyl-2-oxobutanoic acid + H2O (R04441, EC 4.2.1.9). Catalysed by dihydroxy-acid dehydratase: DWG20_15470.
(5) 3-Methyl-2-oxobutanoic acid <=> L-Valine. L-Valine + 2-Oxoglutarate <=> 3-Methyl-2-oxobutanoic acid + L-Glutamate (R01214, EC 2.6.1.42). Catalysed by branched-chain amino acid aminotransferase: DWG20_11535.
(6) New starting compound: 2-Oxobutanoate => (S)-2-Aceto-2-hydroxybutanoate. Pyruvate + 2-Oxobutanoate <=> (S)-2-Aceto-2-hydroxybutanoate + CO2 (R08648, EC 2.2.1.6). Catalysed by acetolactate synthase I/II/III large subunit: ilvB; acetolactate synthase I/III small subunit: DWG20_06660.
(7) (S)-2-Aceto-2-hydroxybutanoate <=> (R)-3-Hydroxy-3-methyl-2-oxopentanoate (R05069, EC 1.1.1.86). Catalysed by ketol-acid reductoisomerase: DWG20_06665.
(8) (R)-3-Hydroxy-3-methyl-2-oxopentanoate => (R)-2,3-Dihydroxy-3-methylpentanoate. (R)-2,3-Dihydroxy-3-methylpentanoate + NADP+ <=> (R)-3-Hydroxy-3-methyl-2-oxopentanoate + NADPH + H+ (R05068, EC 1.1.1.86). Catalysed by ketol-acid reductoisomerase: DWG20_06665.
(9) (R)-2,3-Dihydroxy-3-methylpentanoate => (S)-3-Methyl-2-oxopentanoic acid. (R)-2,3-Dihydroxy-3-methylpentanoate <=> (S)-3-Methyl-2-oxopentanoic acid + H2O (R05070, EC 4.2.1.9). Catalysed by dihydroxy-acid dehydratase: DWG20_15470.
(10) (S)-3-Methyl-2-oxopentanoic acid <=> L-Isoleucine. L-Isoleucine + 2-Oxoglutarate <=> (S)-3-Methyl-2-oxopentanoic acid + L-Glutamate (R02199, EC 2.6.1.42). Catalysed by branched-chain amino acid aminotransferase: DWG20_11535.

Reaction sequence 2:
(1) Oxaloacetate + Acetyl-CoA => Citrate. Citrate + CoA <=> Acetyl-CoA + H2O + Oxaloacetate (R00351, EC 2.3.3.1, 2.3.3.5). Catalysed by citrate synthase: gltA (DWG20_00980); 2-methylcitrate synthase: DWG20_10885.
(2) Citrate => Isocitrate. Citrate <=> cis-Aconitate + H2O (R01325, EC 4.2.1.3). Catalysed by aconitate hydratase: DWG20_15010; aconitate hydratase 2 / 2-methylisocitrate dehydratase: acnB (DWG20_15000). Then: Isocitrate <=> cis-Aconitate + H2O (R01900, EC 4.2.1.3). Catalysed by aconitate hydratase: DWG20_15010; aconitate hydratase 2 / 2-methylisocitrate dehydratase: acnB. Alternatively: Citrate <=> Isocitrate (R01324, EC 4.2.1.3). Catalysed by aconitate hydratase: DWG20_15010; aconitate hydratase 2 / 2-methylisocitrate dehydratase: acnB.
(3) Isocitrate => 2-Oxoglutarate. Isocitrate + NADP+ <=> Oxalosuccinate + NADPH + H+ (R01899, EC 1.1.1.42). Catalysed by isocitrate dehydrogenase: DWG20_08465, DWG20_08470. Then: Oxalosuccinate <=> 2-Oxoglutarate + CO2 (R00268, EC 1.1.1.42). Catalysed by isocitrate dehydrogenase: DWG20_08465, DWG20_08470. Alternatively: Isocitrate + NADP+ <=> 2-Oxoglutarate + CO2 + NADPH + H+ (R00267, EC 1.1.1.42). Catalysed by isocitrate dehydrogenase: DWG20_08465, DWG20_08470.

Reaction sequence 3:
(1) L-Glutamate => N-Acetyl-L-glutamate. Acetyl-CoA + L-Glutamate <=> CoA + N-Acetyl-L-glutamate (R00259, EC 2.3.1.1). Catalysed by glutamate N-acetyltransferase / amino-acid N-acetyltransferase: DWG20_06980; amino-acid N-acetyltransferase: DWG20_01755.
(2) N-Acetyl-L-glutamate => N-Acetyl-L-glutamate 5-phosphate. ATP + N-Acetyl-L-glutamate <=> ADP + N-Acetyl-L-glutamate 5-phosphate (R02649, EC 2.7.2.8). Catalysed by acetylglutamate kinase: argB (DWG20_02850).
(3) N-Acetyl-L-glutamate 5-phosphate => N-Acetyl-L-glutamate 5-semialdehyde. N-Acetyl-L-glutamate 5-semialdehyde + Orthophosphate + NADP+ <=> N-Acetyl-L-glutamate 5-phosphate + NADPH + H+ (R03443, EC 1.2.1.38). Catalysed by N-acetyl-gamma-glutamyl-phosphate reductase: DWG20_08315.
(4) N-Acetyl-L-glutamate 5-semialdehyde => N-Acetylornithine. N-Acetylornithine + 2-Oxoglutarate <=> N-Acetyl-L-glutamate 5-semialdehyde + L-Glutamate (R02283, EC 2.6.1.11). Catalysed by acetylornithine/N-succinyldiaminopimelate aminotransferase: DWG20_00950.
(5) N-Acetylornithine => L-Ornithine. N-Acetylornithine + H2O <=> Acetate + L-Ornithine (R00669, EC 3.5.1.16). Catalysed by acetylornithine deacetylase: argE (DWG20_11940). Alternatively: N-Acetylornithine + L-Glutamate <=> L-Ornithine + N-Acetyl-L-glutamate (R02282, EC 2.3.1.35). Catalysed by glutamate N-acetyltransferase / amino-acid N-acetyltransferase: DWG20_06980.

Reaction sequence 4:
(1) 3-Methyl-2-oxobutanoic acid + Acetyl-CoA => alpha-Isopropylmalate. alpha-Isopropylmalate + CoA <=> Acetyl-CoA + 3-Methyl-2-oxobutanoic acid + H2O (R01213, EC 2.3.3.13). Catalysed by 2-isopropylmalate synthase: DWG20_06680, leuA (DWG20_14330).
(2) alpha-Isopropylmalate => (2R,3S)-3-Isopropylmalate. alpha-Isopropylmalate <=> 2-Isopropylmaleate + H2O (R03968, EC 4.2.1.33). Catalysed by 3-isopropylmalate/(R)-2-methylmalate dehydratase large subunit: leuC (DWG20_10545); 3-isopropylmalate/(R)-2-methylmalate dehydratase small subunit: leuD (DWG20_10555). Then: (2R,3S)-3-Isopropylmalate <=> 2-Isopropylmaleate + H2O (R04001, EC 4.2.1.33). Catalysed by 3-isopropylmalate/(R)-2-methylmalate dehydratase large subunit: leuC; 3-isopropylmalate/(R)-2-methylmalate dehydratase small subunit: leuD.
(3) (2R,3S)-3-Isopropylmalate => 4-Methyl-2-oxopentanoate. (2R,3S)-3-Isopropylmalate + NAD+ <=> (2S)-2-Isopropyl-3-oxosuccinate + NADH + H+ (R04426, EC 1.1.1.85). Catalysed by 3-isopropylmalate dehydrogenase: leuB (DWG20_10565). Then: 4-Methyl-2-oxopentanoate + CO2 <=> (2S)-2-Isopropyl-3-oxosuccinate (R01652). Non-enzymatic.

Reaction sequence 5 (genes listed for only part of it):
(1) Pyruvate => (R)-2-Methylmalate. Reaction R07399. No gene is listed for this step.
(2) (R)-2-Methylmalate => 2-Methylmaleate. (R)-2-Methylmalate <=> 2-Methylmaleate + H2O (R03896, EC 4.2.1.35). Catalysed by 3-isopropylmalate/(R)-2-methylmalate dehydratase large subunit: leuC; 3-isopropylmalate/(R)-2-methylmalate dehydratase small subunit: leuD.
(3) 2-Methylmaleate => D-erythro-3-Methylmalate. 2-Methylmaleate + H2O <=> D-erythro-3-Methylmalate (R03898, EC 4.2.1.35). Catalysed by 3-isopropylmalate/(R)-2-methylmalate dehydratase large subunit: leuC; 3-isopropylmalate/(R)-2-methylmalate dehydratase small subunit: leuD.
(4) D-erythro-3-Methylmalate => 2-Oxobutanoate. 2-Oxobutanoate + CO2 + NADH + H+ <=> D-erythro-3-Methylmalate + NAD+ (R00994, EC 1.1.1.85). Catalysed by 3-isopropylmalate dehydrogenase: leuB.

Further reactions:
* L-Aspartate => 4-Phospho-L-aspartate. ATP + L-Aspartate <=> ADP + 4-Phospho-L-aspartate (R00480, EC 2.7.2.4). Catalysed by aspartate kinase: DWG20_01805.
* 4-Phospho-L-aspartate => L-Aspartate 4-semialdehyde. L-Aspartate 4-semialdehyde + Orthophosphate + NADP+ <=> 4-Phospho-L-aspartate + NADPH + H+ (R02291, EC 1.2.1.11). Catalysed by aspartate-semialdehyde dehydrogenase: asd (DWG20_10570), DWG20_10575.
* 2-Oxoglutarate <=> L-Glutamate. L-Alanine + 2-Oxoglutarate <=> Pyruvate + L-Glutamate (R00258, EC 2.6.1.2). Catalysed by alanine-synthesizing transaminase: DWG20_02150.
* 2-Oxoglutarate => Succinyl-CoA. 2-Oxoglutarate + CoA + NAD+ <=> Succinyl-CoA + CO2 + NADH + H+ (R08549, EC 1.2.1.105). Catalysed by 2-oxoglutarate dehydrogenase E1 component: DWG20_00975; dihydrolipoyl dehydrogenase: lpdA (DWG20_00965), lpdA (DWG20_06495), DWG20_13515; 2-oxoglutarate dehydrogenase E2 component (dihydrolipoamide succinyltransferase): DWG20_00970.
* 2-Oxoadipate => Glutaryl-CoA. 2-Oxoadipate + CoA + NAD+ <=> Glutaryl-CoA + CO2 + NADH + H+ (R01933, EC 1.2.1.-). Catalysed by dihydrolipoyl dehydrogenase: lpdA, DWG20_13515; 2-oxoglutarate dehydrogenase E2 component (dihydrolipoamide succinyltransferase): DWG20_00970.
* 2-Oxoadipate <=> L-2-Aminoadipate. L-2-Aminoadipate + 2-Oxoglutarate <=> 2-Oxoadipate + L-Glutamate (R01939, EC 2.6.1.39). Catalysed by 2-aminoadipate transaminase: DWG20_01390.
* Pyruvate => Acetyl-CoA. Pyruvate + CoA + NAD+ <=> Acetyl-CoA + CO2 + NADH + H+ (R00209, EC 1.2.1.104). Catalysed by pyruvate dehydrogenase E1 component: aceE (DWG20_06485); dihydrolipoyl dehydrogenase: lpdA, DWG20_13515; pyruvate dehydrogenase E2 component (dihydrolipoyllysine-residue acetyltransferase): aceF (DWG20_06490).
* 3-Methyl-2-oxobutanoic acid => 2-Methylpropanoyl-CoA. 3-Methyl-2-oxobutanoic acid + CoA + NAD+ <=> 2-Methylpropanoyl-CoA + CO2 + NADH + H+ (R01210, EC 1.2.1.25). Catalysed by 2-oxoisovalerate dehydrogenase E1 component subunit alpha: pdhA (DWG20_14305); 2-oxoisovalerate dehydrogenase E1 component subunit beta: DWG20_14300; dihydrolipoyl dehydrogenase: lpdA, DWG20_13515; 2-oxoisovalerate dehydrogenase E2 component (dihydrolipoyl transacylase): DWG20_14295.
* 2-Oxobutanoate <=> (S)-2-Aminobutanoate. (S)-2-Aminobutanoate + 2-Oxoglutarate <=> 2-Oxobutanoate + L-Glutamate (R10991, EC 2.6.1.42). Catalysed by branched-chain amino acid aminotransferase: DWG20_11535.
* (S)-3-Methyl-2-oxopentanoic acid => (S)-2-Methylbutanoyl-CoA. (S)-3-Methyl-2-oxopentanoic acid + CoA + NAD+ <=> (S)-2-Methylbutanoyl-CoA + CO2 + NADH + H+ (R03171, EC 1.2.1.25). Catalysed by 2-oxoisovalerate dehydrogenase E1 component subunit alpha: pdhA; 2-oxoisovalerate dehydrogenase E1 component subunit beta: DWG20_14300; dihydrolipoyl dehydrogenase: lpdA, DWG20_13515; 2-oxoisovalerate dehydrogenase E2 component (dihydrolipoyl transacylase): DWG20_14295.
* alpha-Isopropylmalate => (2R,3S)-3-Isopropylmalate. (2R,3S)-3-Isopropylmalate <=> alpha-Isopropylmalate (R10170, EC 4.2.1.33). Catalysed by 3-isopropylmalate/(R)-2-methylmalate dehydratase large subunit: leuC; 3-isopropylmalate/(R)-2-methylmalate dehydratase small subunit: leuD.
* (2R,3S)-3-Isopropylmalate => 4-Methyl-2-oxopentanoate. (2R,3S)-3-Isopropylmalate + NAD+ <=> 4-Methyl-2-oxopentanoate + CO2 + NADH + H+ (R10052, EC 1.1.1.85). Catalysed by 3-isopropylmalate dehydrogenase: leuB.
* 4-Methyl-2-oxopentanoate <=> L-Leucine. L-Leucine + 2-Oxoglutarate <=> 4-Methyl-2-oxopentanoate + L-Glutamate (R01090, EC 2.6.1.42). Catalysed by branched-chain amino acid aminotransferase: DWG20_11535.
* 4-Methyl-2-oxopentanoate => 3-Methylbutanoyl-CoA. 4-Methyl-2-oxopentanoate + CoA + NAD+ <=> 3-Methylbutanoyl-CoA + CO2 + NADH + H+ (R01651, EC 1.2.1.25). Catalysed by 2-oxoisovalerate dehydrogenase E1 component subunit alpha: pdhA; 2-oxoisovalerate dehydrogenase E1 component subunit beta: DWG20_14300; dihydrolipoyl dehydrogenase: lpdA, DWG20_13515; 2-oxoisovalerate dehydrogenase E2 component (dihydrolipoyl transacylase): DWG20_14295.
* L-Alanine <=> Pyruvate. L-Alanine + Glyoxylate <=> Pyruvate + Glycine (R00369, EC 2.6.1.-). Catalysed by 2-aminoadipate transaminase: DWG20_01390.
* 2-(2'-Methylthio)ethylmalic acid <=> 3-(2'-Methylthio)ethylmalic acid (R08620, EC 4.2.1.170). Catalysed by 3-isopropylmalate/(R)-2-methylmalate dehydratase large subunit: leuC.
* Links 2-Oxo-5-methylthiopentanoic acid and Homomethionine. 2-Oxo-5-methylthiopentanoic acid + L-Amino acid <=> Homomethionine + 2-Oxo acid (R08622, EC 2.6.1.-). Catalysed by branched-chain amino acid aminotransferase: DWG20_11535.
* 2-(3'-Methylthio)propylmalic acid <=> 3-(3'-Methylthio)propylmalic acid (R08624, EC 4.2.1.170). Catalysed by 3-isopropylmalate/(R)-2-methylmalate dehydratase large subunit: leuC.
* Links 2-Oxo-6-methylthiohexanoic acid and Dihomomethionine. 2-Oxo-6-methylthiohexanoic acid + L-Amino acid <=> Dihomomethionine + 2-Oxo acid (R08626, EC 2.6.1.-). Catalysed by branched-chain amino acid aminotransferase: DWG20_11535.
* 2-(4'-Methylthio)butylmalic acid <=> 3-(4'-Methylthio)butylmalic acid (R08628, EC 4.2.1.170). Catalysed by 3-isopropylmalate/(R)-2-methylmalate dehydratase large subunit: leuC.
* 2-(5'-Methylthio)pentylmalic acid <=> 3-(5'-Methylthio)pentylmalic acid (R08634, EC 4.2.1.170). Catalysed by 3-isopropylmalate/(R)-2-methylmalate dehydratase large subunit: leuC.
* 2-(6'-Methylthio)hexylmalic acid <=> 3-(6'-Methylthio)hexylmalic acid (R08641, EC 4.2.1.170). Catalysed by 3-isopropylmalate/(R)-2-methylmalate dehydratase large subunit: leuC.
* 2-(7'-Methylthio)heptylmalic acid <=> 3-(7'-Methylthio)heptylmalic acid (R08645, EC 4.2.1.170). Catalysed by 3-isopropylmalate/(R)-2-methylmalate dehydratase large subunit: leuC.

Name of this pathway: 2-Oxocarboxylic acid metabolism - Crenobacter cavernae
KEGG pathway ccah01210
Class: Pathway map

2-Oxocarboxylic acids, also called 2-oxo acids and alpha-keto acids, are the most elementary set of metabolites that includes pyruvate (2-oxopropanoate), 2-oxobutanoate, oxaloacetate (2-oxosuccinate) and 2-oxoglutarate. This diagram illustrates the architecture of chain extension and modification reaction modules for 2-oxocarboxylic acids. The chain extension module RM001 is a tricarboxylic pathway where acetyl-CoA derived carbon is used to extend the chain length by one. The chain modification modules RM002 (including RM032) and RM033, together with a reductive amination step (RC00006 or RC00036), generate basic and branched-chain amino acids, respectively. The modification module RM030 is used in the biosynthesis of glucosinolates, a class of plant secondary metabolites, for conversion to oxime followed by addition of thio-glucose moiety. Furthermore, the chain extension from 2-oxoadipate to 2-oxosuberate is followed by coenzyme B biosynthesis in methonogenic archaea.

Modules complete in this genome:
* Valine/isoleucine biosynthesis, pyruvate => valine / 2-oxobutanoate => isoleucine (M00019)
* Ornithine biosynthesis, glutamate => ornithine (M00028)
* Citrate cycle, first carbon oxidation, oxaloacetate => 2-oxoglutarate (M00010)
* Citrate cycle, second carbon oxidation, 2-oxoglutarate => oxaloacetate (M00011)
* Leucine biosynthesis, 2-oxoisovalerate => 2-oxoisocaproate (M00432)
* Pyruvate oxidation, pyruvate => acetyl-CoA (M00307)

Related pathways:
* Citrate cycle (TCA cycle); Arginine biosynthesis; Alanine, aspartate and glutamate metabolism; Glycine, serine and threonine metabolism; Cysteine and methionine metabolism; Valine, leucine and isoleucine biosynthesis; Lysine biosynthesis; Lysine degradation; Pyruvate metabolism; Propanoate metabolism; Methane metabolism
